Glycine, serine and threonine metabolism in Homo sapiens
Subsystem of MOLT_4_Zielinski_2017_core (PhysiCelldFBA/dfba_sbml_models), a genome-scale metabolic model of Homo sapiens. It holds 4 reactions and 5 genes.
The model file names no subsystems; reactions are grouped by the subsystem or pathway that their identifiers have in BiGG, VMH, KEGG or MetaCyc, so a group may be only a fragment of its pathway.

1. glycine C-acetyltransferase, EC 2.3.1.29, 2.3.1.37
   Acetyl-CoA + Glycine <=> L-2-Amino-3-oxobutanoate + CoA  (mitochondrion)
   Genes: GCAT

2. glycine-cleavage complex (lipoylprotein), mitochondrial, EC 1.4.4.2
   Glycine + H+ + Lipoylprotein <=> S-Aminomethyldihydrolipoylprotein + CO2  (mitochondrion)
   Genes: AMT and DLD and GCSH and GLDC

3. glycine-cleavage complex (lipoylprotein) irreversible, mitochondrial, EC 2.1.2.10
   S-Aminomethyldihydrolipoylprotein + 5,6,7,8-Tetrahydrofolate => Dihydrolipolprotein + 5,10-Methylenetetrahydrofolate + Ammonium  (mitochondrion)
   Genes: AMT and DLD and GCSH and GLDC

4. glycine-cleavage complex (lipoylprotein), mitochondrial, EC 1.8.1.4
   Dihydrolipolprotein + NAD+ <=> H+ + Lipoylprotein + NADH  (mitochondrion)
   Genes: AMT and DLD and GCSH and GLDC

Genes: AMT, DLD, GCSH, GLDC, GCAT